One subsystem of KBase model GCF_000006905.1, a genome-scale metabolic model of Caulobacter vibrioides CB15: 3 reactions and 2 genes.
The model file names no subsystems; reactions are grouped by the subsystem or pathway that their identifiers have in BiGG, VMH, KEGG or MetaCyc, so a group may be only a fragment of its pathway.

1. 6-Amino-2-oxohexanoate cyclation
   2-Oxo-6-aminocaproate -> H2O + H+ + delta1-Piperideine-2-carboxylate  (cytosol)

2. L-Lysine 2,3-aminomutase, EC 5.4.3.2
   L-Lysine <-> L-beta-Lysine  (cytosol)
   Genes: CC_0716

3. Butanoyl-CoA:(acceptor) 2,3-oxidoreductase, EC 1.3.1.44, 1.3.8.1
   NADH + H+ + Crotonyl-CoA -> NAD + Butyryl-CoA  (cytosol)
   Genes: CC_0079

Subsystem: Lysine degradation